Citrate cycle (TCA cycle) in Bacillus subtilis subsp. subtilis str. 168
Subsystem of 224308.43 (emmamglass/ProbioticsAndWomensHealth), a genome-scale metabolic model of Bacillus subtilis subsp. subtilis str. 168. It holds 13 reactions and 20 genes.
The model file names no subsystems; reactions are grouped by the subsystem or pathway that their identifiers have in BiGG, VMH, KEGG or MetaCyc, so a group may be only a fragment of its pathway.
Gene identifiers with a prefix, such as fes:HER31_12400, appear to be sequence matches in KEGG and can belong to other species.

1. Complex_II (rxn30643_c), EC 1.3.5.1
   Succinate + Q <-> Fumarate + QH2  (cytosol)
   Genes: fes:HER31_12400 or gap:GAPWK_1458 or caba:SBC2_75270 or bsu:BSU28440 or bsu:BSU28450 or bsu:BSU28430

2. Fumarate Hydratase (rxn33856_c), EC 4.2.1.2
   L-Malate <-> H2O + Fumarate  (cytosol)
   Genes: bsu:BSU33040 or ccv:CCV52592_0433

3. Malate Dehydrogenase (Nad) (rxn34245_c), EC 1.1.1.299, 1.1.1.37
   NAD + L-Malate <-> NADH + Oxaloacetate + H+  (cytosol)
   Genes: bsu:BSU29120

4. Citrate Synthase (rxn34204_c), EC 2.3.3.1, 2.3.3.16, 2.3.3.3
   Acetyl-CoA + Oxaloacetate + H2O -> CoA + Citrate + H+  (cytosol)
   Genes: bsu:BSU29140 or bsu:BSU09440 or bsu:BSU24140

5. Aconitate Hydratase (rxn33231_c), EC 4.2.1.3, 4.2.1.4
   Citrate <-> H2O + cis-Aconitate  (cytosol)
   Genes: hyf:DTO96_101282 or bsu:BSU18000

6. Aconitate Hydratase, Cytoplasmic, Putative / Citrate Hydro-Lyase/Aconitase, Putative (rxn34304_c), EC 4.2.1.3
   cis-Aconitate + H2O <-> Isocitrate  (cytosol)
   Genes: hyf:DTO96_101282 or bsu:BSU18000

7. Isocitrate:Nadp+ Oxidoreductase (rxn32171_c), EC 1.1.1.42
   NADP + Isocitrate <-> NADPH + H+ + Oxalosuccinate  (cytosol)
   Genes: bsu:BSU29130

8. IDH (ambiguous) (rxn25051_c), EC 1.1.1.42, 4.1.1.-
   Oxalosuccinate + H+ -> CO2 + 2-Oxoglutarate  (cytosol)
   Genes: bsu:BSU29130

9. 2-Oxoglutarate Dehydrogenase E1 Component, Putative / Oxoglutarate Decarboxylase, Putative / Alpha-Ketoglutaric Dehydrogenase, Putative (rxn31217_c), EC 1.2.4.2
   2-Oxoglutarate + TPP + H+ -> 3-Carboxy-1-hydroxypropyl-ThPP + CO2  (cytosol)
   Genes: bsu:BSU19370

10. 2-oxoglutarate dehydrogenase E1 component, putative / oxoglutarate decarboxylase, putative / alpha-ketoglutaric dehydrogenase, putative (rxn31243_c), EC 1.2.4.2
   3-Carboxy-1-hydroxypropyl-ThPP + Enzyme N6-(lipoyl)lysine <-> S-Succinyldihydrolipoamide-E + TPP  (cytosol)
   Genes: bsu:BSU19370

11. 2-oxoacid dehydrogenase family protein (rxn31235_c), EC 2.3.1.61
   Succinyl-CoA + Dihydrolipoamide-E <-> S-Succinyldihydrolipoamide-E + CoA  (cytosol)
   Genes: bsu:BSU19360

12. Succinate Thiokinase (rxn28991_c), EC 6.2.1.5
   ATP + CoA + Succinate <-> ADP + Phosphate + Succinyl-CoA  (cytosol)
   Genes: bsu:BSU16100 or bsu:BSU16090

13. Pyruvic Carboxylase (rxn28116_c), EC 6.4.1.1
   ATP + Pyruvate + H2CO3 -> ADP + Phosphate + Oxaloacetate + H+  (cytosol)
   Genes: bsu:BSU14860